# Glutathione Metabolism (SMP0438201)

Organism: Lautropia mirabilis ATCC 51599
Category: Metabolite Pathway / Metabolic
Propagated by homology from SMP0000853

## Description
The biosynthesis of glutathione starts with the introduction of L-glutamic acid through either a glutamate:sodium symporter, glutamate / aspartate : H+ symporter GltP or a glutamate / aspartate ABC transporter. Once in the cytoplasm, L-glutamice acid reacts with L-cysteine through an ATP glutamate-cysteine ligase resulting in gamma-glutamylcysteine. This compound reacts which Glycine through an ATP driven glutathione synthetase thus catabolizing Glutathione. This compound is metabolized through a spontaneous reaction with an oxidized glutaredoxin resulting in a reduced glutaredoxin and an oxidized glutathione. This compound is reduced by a NADPH glutathione reductase resulting in a glutathione. Glutathione can then be degraded into various different glutathione containing compounds by reacting with a napthalene or Bromobenzene-2,3-oxide through a glutathione S-transferase.